Model Exported from COBRA Toolbox (emilpaulitz/PCM): MetaCyc:nitrogen remobilization from senescing leaves
Organism: an organism or community that the file does not name
6 reactions and 4 genes.

reaction | equation | compartment | EC | gene rule | PMID
L-glutamate:ferredoxin oxidoreductase (transaminating) | alpha-Ketoglutarate, 2-Oxoglutarate + Glutamine + 2 H+, proton + 2 Reduced ferredoxin + 0.30047 prot_G00578 -> 2 Glutamate + 2 Oxidized ferredoxin | chloroplast | 1.4.7.1 | ATJea_2G40170 | -
L-glutamate:ferredoxin oxidoreductase (transaminating) | alpha-Ketoglutarate, 2-Oxoglutarate + Glutamine + 2 H+, proton + 2 Reduced ferredoxin + 0.298901 prot_G01334 -> 2 Glutamate + 2 Oxidized ferredoxin | chloroplast | 1.4.7.1 | ATJea_5G13080 | -
L-glutamate:ferredoxin oxidoreductase (transaminating) | alpha-Ketoglutarate, 2-Oxoglutarate + Glutamine + 2 H+, proton + 2 Reduced ferredoxin + 0.409329 prot_G01313 -> 2 Glutamate + 2 Oxidized ferredoxin | chloroplast | 1.4.7.1 | ATJea_5G52320 | -
acetyl-CoA:oxaloacetate C-acetyltransferase (thioester-hydrolysing) | H2O, water + [FA0705] CoA 2:0 [Acetyl coenzyme A] + Oxaloacetate + 0.448082 prot_standard -> H+, proton + Citrate + CoA | chloroplast | 2.3.3.1, 2.3.3.3, 2.3.3.5, 2.3.3.16 | - | -
citrate hydro-lyase (cis-aconitate-forming) | Citrate + 4.73108 prot_G00558 -> H2O, water + cis-Aconitate | chloroplast | 4.2.1.3 | ATJea_2G13650 | -
citrate hydro-lyase (cis-aconitate-forming) (reversible) | H2O, water + cis-Aconitate + 4.82206 prot_G00558 -> Citrate | chloroplast | 4.2.1.3 | ATJea_2G13650 | -